# Cardiolipin Biosynthesis CL(10:0/14:1(9Z)/16:1(9Z)/22:1(9Z)) (PW004602)

Organism: Saccharomyces cerevisiae S288C
Source: YMDB

## Reactions of these enzymes among the pathway's metabolites
1. PA(10:0/14:1(9Z)) + Hydrogen Ion + Cytidine triphosphate => Pyrophosphate + CDP-DG(10:0/14:1(9Z)); enzyme: Phosphatidate cytidylyltransferase (CDS1), Phosphatidate cytidylyltransferase, mitochondrial (TAM41)
2. CDP-DG(10:0/14:1(9Z)) + Glycerol 3-phosphate => PGP(16:0/16:0) + Hydrogen Ion + Cytidine monophosphate; enzyme: CDP-diacylglycerol--glycerol-3-phosphate 3-phosphatidyltransferase (PGS1)
3. PGP(16:0/16:0) + water => phosphate + PG(16:0/16:0); enzyme: Phosphatidylglycerophosphatase GEP4, mitochondrial (GEP4)
4. PG(16:0/16:0) + CDP-DG(16:1(9Z)/22:1(9Z)) => Cytidine monophosphate + Hydrogen Ion + CL(10:0/14:1(9Z)/16:1(9Z)/22:1(9Z)); enzyme: Cardiolipin synthase (CRD1)
5. CL(10:0/14:1(9Z)/16:1(9Z)/22:1(9Z)) => 1-MLCL(0:0/10:0/14:1(9Z)/16:1(9Z)); enzyme: Cld1p (N1P9W4)
6. 2-MLCL(10:0/14:1(9Z)/16:1(9Z)/0:0) => CL(10:0/14:1(9Z)/16:1(9Z)/22:1(9Z)); enzyme: Taz1p (N1NWI7)

## Proteins
Probable 1-acyl-sn-glycerol-3-phosphate acyltransferase (SLC1, YDL052C, P33333); Glycerol-3-phosphate O-acyltransferase 1 (GPT1, YBL011W, P32784); Glycerol-3-phosphate O-acyltransferase 2 (GPT2, YKR067W, P36148); Lysophospholipid acyltransferase (ALE1, YOR175C, Q08548); CDP-diacylglycerol--glycerol-3-phosphate 3-phosphatidyltransferase (PGS1, YCL004W, P25578); Phosphatidate cytidylyltransferase (CDS1, YBR029C, P38221); Cardiolipin synthase (CRD1, YDL142C, Q07560); Lipase 5 (TGL5, YOR081C, Q12043); Lipase 4 (TGL4, YKR089C, P36165); Phosphatidylglycerophosphatase GEP4, mitochondrial (GEP4, YHR100C, P38812); Taz1p (N1NWI7); Cld1p (N1P9W4); Mitochondrial distribution and morphology protein 35 (MDM35, YKL053C-A, O60200); Mitochondrial distribution and morphology protein 10 (MDM10, YAL010C, P18409); Maintenance of mitochondrial morphology protein 1 (MMM1, YLL006W, P41800); Mitochondrial distribution and morphology protein 34 (MDM34, YGL219C, P53083); Phosphatidate cytidylyltransferase, mitochondrial (TAM41, YGR046W, P53230); Protein UPS1, mitochondrial (UPS1, YLR193C, Q05776); Lysophosphatidic acid:oleoyl-CoA acyltransferase 1 (LOA1, YPR139C, Q06508); Mitochondrial distribution and morphology protein 12 (MDM12, YOL009C, Q92328)

## Metabolites
Coenzyme A; Glycerol 3-phosphate; Pyrophosphate; LPA(16:0/0:0); Cytidine triphosphate; Palmityl-CoA; Dihydroxyacetone phosphate; Cytidine monophosphate; NADPH; NADP; hexadec-2-enoyl-CoA; palmitoyl-CoA; hydron; water; phosphate; PA(16:0/16:1(9Z)); CL(10:0/14:1(9Z)/16:1(9Z)/22:1(9Z)); 1-MLCL(0:0/10:0/14:1(9Z)/16:1(9Z)); 2-MLCL(10:0/14:1(9Z)/16:1(9Z)/0:0); CDP-DG(10:0/14:1(9Z)); CDP-DG(16:1(9Z)/22:1(9Z)); PA(10:0/14:1(9Z)); PGP(16:0/16:0); PG(16:0/16:0); Glycerone phosphate